# Cardiolipin Biosynthesis CL(18:4(6Z,9Z,12Z,15Z)/20:4(5Z,8Z,11Z,14Z)/16:0/20:4(5Z,8Z,11Z,14Z)) (SMP0335559)

Organism: Mus musculus
Category: Metabolite Pathway / Metabolic

## Description
Cardiolipin (CL) is an important component of the inner mitochondrial membrane where it constitutes about 20% of the total lipid composition. It is essential for the optimal function of numerous enzymes that are involved in mitochondrial energy metabolism (Wikipedia). Cardiolipin biosynthesis occurs mainly in the mitochondria, but there also exists an alternative synthesis route for CDP-diacylglycerol that takes place in the endoplasmic reticulum. This second route may supplement this pathway. All membrane-localized enzymes are coloured dark green in the image. First, dihydroxyacetone phosphate (or glycerone phosphate) from glycolysis is used by the cytosolic enzyme glycerol-3-phosphate dehydrogenase [NAD(+)] to synthesize sn-glycerol 3-phosphate. Second, the mitochondrial outer membrane enzyme glycerol-3-phosphate acyltransferase esterifies an acyl-group to the sn-1 position of sn-glycerol 3-phosphate to form 1-acyl-sn-glycerol 3-phosphate (lysophosphatidic acid or LPA). Third, the enzyme 1-acyl-sn-glycerol-3-phosphate acyltransferase converts LPA into phosphatidic acid (PA or 1,2-diacyl-sn-glycerol 3-phosphate) by esterifying an acyl-group to the sn-2 position of the glycerol backbone. PA is then transferred to the inner mitochondrial membrane to continue cardiolipin synthesis. Fourth, magnesium-dependent phosphatidate cytidylyltransferase catalyzes the conversion of PA into CDP-diacylglycerol. Fifth, CDP-diacylglycerol--glycerol-3-phosphate 3-phosphatidyltransferase synthesizes phosphatidylglycerophosphate (PGP). Sixth, phosphatidylglycerophosphatase and protein-tyrosine phosphatase dephosphorylates PGP to form phosphatidylglycerol (PG). Last, cardiolipin synthase catalyzes the synthesis of cardiolipin by transferring a phosphatidyl group from a second CDP-diacylglycerol to PG. It requires a divalent metal cation cofactor.

## Proteins
Glycerol-3-phosphate dehydrogenase [NAD(+)], cytoplasmic (Gpd1, P13707); Glycerol-3-phosphate dehydrogenase [NAD(+)], cytoplasmic (Gpd1, Q5DTS5); 1-Acyl-sn-glycerol-3-phosphate acyltransferase epsilon (Agpat5, Q9D1E8); 1-acyl-sn-glycerol-3-phosphate acyltransferase epsilon (Agpat5, Q8CGN6); Phosphatidate cytidylyltransferase 2 (Cds2, Q99L43); Phosphatidate cytidylyltransferase 2 (Cds2, Q6NSU1); CDP-diacylglycerol--glycerol-3-phosphate 3-phosphatidyltransferase, mitochondrial (Pgs1, Q8BHF7); CDP-diacylglycerol--glycerol-3-phosphate 3-phosphatidyltransferase, mitochondrial (Pgs1, Q8R4R7); Phosphatidylglycerophosphatase and protein-tyrosine phosphatase 1 (Ptpmt1, Q66GT5); Phosphatidylglycerophosphatase and protein-tyrosine phosphatase 1 (Ptpmt1, Q9D622); Glycerol-3-phosphate acyltransferase; Cardiolipin synthase

## Genes in the diagram
Gpam, Crls1

## Metabolites
Arachidonyl-CoA; CDP-DG(16:0/20:4(5Z,8Z,11Z,14Z)); Coenzyme A; Cytidine monophosphate; Cytidine triphosphate; Dihydroxyacetone phosphate; Glycerol 3-phosphate; Hydrogen Ion; LysoPA(18:4(6Z,9Z,12Z,15Z)/0:0); NAD; NADH; PA(18:4(6Z,9Z,12Z,15Z)/20:4(5Z,8Z,11Z,14Z)); PG(16:0/16:0); Phosphate; Pyrophosphate; Stearidonoyl-CoA; Water

## Reactions among these elements
1. Dihydroxyacetone phosphate + NADH => Glycerol 3-phosphate + NAD; enzyme: Glycerol-3-phosphate dehydrogenase [NAD(+)], cytoplasmic (Gpd1)
2. Stearidonoyl-CoA + Glycerol 3-phosphate => Coenzyme A + LysoPA(18:4(6Z,9Z,12Z,15Z)/0:0); enzyme: Glycerol-3-phosphate acyltransferase (Gpam)
3. LysoPA(18:4(6Z,9Z,12Z,15Z)/0:0) + Arachidonyl-CoA => Coenzyme A + PA(18:4(6Z,9Z,12Z,15Z)/20:4(5Z,8Z,11Z,14Z)); enzyme: 1-Acyl-sn-glycerol-3-phosphate acyltransferase epsilon

## References
PMID 3027100, PMID 3755721, PMID 3015943, PMID 1721057, PMID 16682971, PMID 16141072